Arginine and proline metabolism in Escherichia coli KTE85
Subsystem of AGORA2 Escherichia coli KTE85, a genome-scale metabolic model of Escherichia coli KTE85, version 2.01. It holds 45 reactions and 73 genes.

1. 1-Pyrroline-4-hydroxy-2-carboxylate aminohydrolase (decyclizing) (1P4H2CBXLAH), EC 3.5.4.22
   1-Pyrroline-4-hydroxy-2-carboxylate + H2O + H+ <-> 2,5-Dioxopentanoate + Ammonium  (cytosol)
   Genes: WGO_RS23555

2. 5-deoxyadenosine nuclosidase (5DOAN)
   5-Deoxyadenosine + H2O -> 5-deoxyribose + Adenine  (cytosol)

3. acetylornithine transaminase (ACOTA), EC 2.6.1.11
   N(2)-acetyl-L-ornithine + 2-Oxoglutarate <-> 2-acetamido-5-oxopentanoate + L-glutamate  (cytosol)
   Genes: 1169364.3.4310_7.peg

4. glutamate 5-kinase (GLU5K), EC 2.7.2.11
   ATP + L-glutamate -> ADP + L-Glutamate 5-phosphate  (cytosol)
   Genes: 1169364.3.206.peg

5. Glutamate-5-semialdehyde dehydrogenase, reversible (G5SDr), EC 1.2.1.41
   L-Glutamate 5-phosphate + H+ + NADPH <-> L-Glutamate 5-semialdehyde + NADP+ + phosphate  (cytosol)
   Genes: 1169364.3.207.peg

6. ornithine transacetylase (ORNTAC), EC 2.3.1.35
   N(2)-acetyl-L-ornithine + L-glutamate <-> N-acetyl-L-glutamate(2-) + Ornithine  (cytosol)
   Genes: 1169364.3.4309_17.peg

7. acetylglutamate kinase (ACGK), EC 2.7.2.8
   N-acetyl-L-glutamate(2-) + ATP -> N-acetyl-L-gamma-glutamyl phosphate(3-) + ADP  (cytosol)
   Genes: (WP_001339391.1 or WGO_RS02180) or (WP_001339391.1 or WGO_RS02180)

8. L-Arginine:glycine amidinotransferase (ARGAMDTR)
   4-Aminobutanoate + L-arginine <-> 4-Guanidinobutanoate + Ornithine  (cytosol)
   Genes: WGO_RS02240 or WGO_RS24560 or WGO_RS19975 or WP_001540649.1 or WGO_RS10860

9. 4-Guanidinobutanoate amidinohydrolase (4GBTAH)
   4-Guanidinobutanoate + H2O <-> 4-Aminobutanoate + Urea  (cytosol)
   Genes: WP_001538353.1 or WGO_RS09535

10. Adenosylmethionine Decarboxylase (ADMDC), EC 4.1.1.50
   S-Adenosyl-L-methionine + H+ -> S-Adenosylmethioninamine + CO2  (cytosol)
   Genes: WGO_RS17400

11. allophanate hydrolase (ALPHNH), EC 3.5.1.54
   Allophanate + H2O + 3 H+ -> 2 CO2 + 2 Ammonium  (cytosol)
   Genes: WGO_RS20520 and WGO_RS20515

12. amidase (AMID), EC 3.5.1.4
   4-Guanidinobutanamide + H2O -> 4-Guanidinobutanoate + Ammonium  (cytosol)
   Genes: WGO_RS10140

13. amidase (AMID2), EC 3.5.1.4
   H2O + 2-Phenylacetamide -> Ammonium + phenylacetate  (cytosol)
   Genes: WGO_RS10140

14. amidase (AMID4), EC 3.5.1.4
   Acetamide + H2O -> Acetate + Ammonium  (cytosol)
   Genes: WGO_RS10140

15. amidase (AMID5), EC 3.5.1.4
   Acrylamide + H2O -> acrylate + Ammonium  (cytosol)
   Genes: WGO_RS10140

16. arginine decarboxylase (ARGDC), EC 4.1.1.19
   L-arginine + H+ -> agmatinium(2+) + CO2  (cytosol)
   Genes: WGO_RS01290 or WGO_RS07900 or (WP_000671169.1 or WP_001295380.1 or WGO_RS25210 or WP_001540470.1)

17. agmatinase (AGMT), EC 3.5.3.11
   agmatinium(2+) + H2O -> Putrescine + Urea  (cytosol)
   Genes: WGO_RS07910 or WP_000105562.1

18. Spermidine:putrescine 4-aminobutyltransferase (PSCNABT)
   Putrescine + Spermidine <-> trimethylenediaminium + Homospermidine  (cytosol)
   Genes: WGO_RS02300 or WP_000197204.1

19. Putrescine:putrescine 4-aminobutyltransferase (ammonia-forming) (PTRCABT)
   2 Putrescine <-> Homospermidine + Ammonium  (cytosol)
   Genes: WGO_RS02300 or WP_000197204.1

20. Putrescine Transaminase (PTRCTA), EC 2.6.1.29
   2-Oxoglutarate + Putrescine -> 4-Aminobutanal + L-glutamate  (cytosol)
   Genes: WGO_RS06985 or WP_001297164.1

21. Arginine racemase (ARGR)
   L-arginine <-> D-arginine  (cytosol)
   Genes: WGO_RS11345 or WGO_RS02980

22. Arginine succinyltransferase (AST), EC 2.3.1.109
   L-arginine + Succinyl-CoA -> CoA + H+ + N2-Succinyl-L-arginine  (cytosol)
   Genes: WP_001538817.1 or WGO_RS15120

23. Succinylarginine dihydrolase (SADH), EC 2.6.1.69
   2 H2O + 2 H+ + N2-Succinyl-L-arginine -> CO2 + 2 Ammonium + N2-Succinyl-L-ornithine  (cytosol)
   Genes: WGO_RS15130 or WP_001538815.1

24. Succinylornithine transaminase (SOTA), EC 2.6.1.81
   2-Oxoglutarate + N2-Succinyl-L-ornithine -> L-glutamate + N2-Succinyl-L-glutamate 5-semialdehyde  (cytosol)
   Genes: WGO_RS15115

25. Succinylglutamic semialdehyde dehydrogenase (SGSAD), EC 1.2.1.71
   H2O + NAD+ + N2-Succinyl-L-glutamate 5-semialdehyde -> 2 H+ + NADH + N2-Succinyl-L-glutamate  (cytosol)
   Genes: WGO_RS15125

26. Succinylglutamate desuccinylase (SGDS), EC 3.5.1.96
   H2O + N2-Succinyl-L-glutamate -> L-glutamate + Succinate  (cytosol)
   Genes: (WGO_RS15135 or WP_000368502.1) or (WP_000368502.1 or WGO_RS15135)

27. Carbamate kinase (CBMK)
   ATP + CO2 + Ammonium -> ADP + Carbamoyl phosphate + 2 H+  (cytosol)
   Genes: WP_001540234.1 or WP_000661659.1 or WP_000855408.1 or WGO_RS23035 or WGO_RS09590 or WP_000037976.1 or WGO_RS03110

28. N-acetylornithine carbamoyltransferase (ACOCT), EC 2.1.3.9
   N(2)-acetyl-L-ornithine + Carbamoyl phosphate -> N-Acetyl-L-citrulline + phosphate  (cytosol)
   Genes: WP_000098601.1 or WP_000087285.1 or WP_001540229.1 or WGO_RS10855 or WGO_RS03135 or WGO_RS07920

29. Creatinine iminohydrolase (CRTNIH)
   creatinine + H2O + H+ <-> N-Methylhydantoin + Ammonium  (cytosol)
   Genes: WGO_RS17910 or WP_001176294.1

30. L-Erythro-4-Hydroxyglutamate:2-Oxoglutarate Aminotransferase (EHGLAT), EC 2.6.1.1
   2-Oxoglutarate + erythro-4-hydroxy-L-glutamate(1-) -> 4-hydroxy-2-oxoglutarate(2-) + L-glutamate  (cytosol)
   Genes: WP_000462681.1 or WGO_RS19475

31. 2-dehydro-3-deoxy-phosphogluconate aldolase (DDPGA), EC 4.1.2.14
   4-hydroxy-2-oxoglutarate(2-) <-> glyoxylate + Pyruvate  (cytosol)
   Genes: (WGO_RS14625 and WGO_RS14625) or WGO_RS14625

32. gamma-glutamyl-gamma aminobutyric acid dehydrogenase (GGGABADr), EC 1.2.1.-
   gamma-glutamyl-gamma-butyraldehyde + H2O + NADP+ <-> gamma-glutamyl-gamma aminobutyric acid + 2 H+ + NADPH  (cytosol)
   Genes: WP_001289157.1 or WGO_RS05245 or WP_000799949.1

33. Gamma-glutamyl-gamma aminobutyric acid dehydrogenase, NAD (GGGABARr), EC 1.2.1.-
   gamma-glutamyl-gamma-butyraldehyde + H2O + NAD+ <-> gamma-glutamyl-gamma aminobutyric acid + 2 H+ + NADH  (cytosol)
   Genes: WP_001289157.1 or WP_000799949.1 or WGO_RS05245

34. S-Adenosyl-L-methionine:[myelin-basic-protein]-arginine N-omega methyltransferase (MBPAOMT)
   S-Adenosyl-L-methionine + [Myeline basic protein] L-arginine <-> S-Adenosyl-L-homocysteine + H+ + [Myeline basic protein] N(omega)-methyl-L-arginine  (cytosol)
   Genes: WP_001540407.1

35. methylthioadenosine nucleosidase (MTAN), EC 3.2.2.16
   5-Methylthioadenosine + H2O -> 5-Methylthio-D-ribose + Adenine  (cytosol)
   Genes: WGO_RS17205 and WGO_RS17205

36. 5-methylthioribose kinase (MTRK), EC 2.7.1.100
   5-Methylthio-D-ribose + ATP -> 5-Methylthio-5-deoxy-D-ribose 1-phosphate + ADP + H+  (cytosol)
   Genes: WGO_RS25165 or WP_000132327.1

37. 5-Methylthioribose-1-Phosphate Isomerase (MTRI), EC 5.3.1.23
   5-Methylthio-5-deoxy-D-ribose 1-phosphate <-> 5-Methylthio-5-deoxy-D-ribulose 1-phosphate  (cytosol)
   Genes: WGO_RS25160 or WP_001022014.1

38. L-ProlineNADP+ 5-oxidoreductase (P5CRyr), EC 1.5.1.2
   NADP+ + L-proline <-> 1-Pyrroline-5-carboxylate + 2 H+ + NADPH  (cytosol)
   Genes: WGO_RS23690 or WP_001538366.1

39. L-ProlineNAD+ 5-Oxidoreductase (PRO1x), EC 1.5.1.2, 1.5.99.8
   NAD+ + L-proline -> 1-Pyrroline-5-carboxylate + 2 H+ + NADH  (cytosol)
   Genes: WP_001538366.1 or WGO_RS23690

40. Proline Dehydrogenase (PROD2), EC 1.5.-.-, 1.5.99.8
   FAD + L-proline -> 1-Pyrroline-5-carboxylate + FADH2 + H+  (cytosol)
   Genes: WGO_RS19130

41. Proline dehydrogenase (trans-4-Hydroxy-L-proline) (PROD3), EC 1.5.99.8
   trans-4-hydroxy-L-proline + FAD <-> L-1-Pyrroline-3-hydroxy-5-carboxylate + FADH2 + H+  (cytosol)
   Genes: WGO_RS19130

42. Glutathionylspermidine amidase (GSPMDA), EC 3.5.1.78
   Glutathionylspermidine + H2O -> Reduced glutathione + Spermidine  (cytosol)
   Genes: WGO_RS07480

43. Glutathionylspermidine synthetase (GSPMDS), EC 6.3.1.8
   ATP + Reduced glutathione + Spermidine -> ADP + Glutathionylspermidine + H+ + phosphate  (cytosol)
   Genes: WGO_RS07480

44. Spermidine acetyltransferase (SPMDAT1), EC 2.3.1.57
   Acetyl-CoA + Spermidine -> N(1)-acetylspermidinium(2+) + CoA + H+  (cytosol)
   Genes: WGO_RS15925 or WP_001538774.1

45. Spermidine acetyltransferase (N8) (SPMDAT2), EC 2.3.1.57, 2.6.1.29
   Acetyl-CoA + Spermidine -> CoA + H+ + N(8)-acetylspermidinium(2+)  (cytosol)
   Genes: WGO_RS15925 or WP_001538774.1

Genes: WGO_RS23555, WP_001538353.1, WGO_RS09535, WP_001339391.1, WGO_RS02180, WP_000098601.1, WP_000087285.1, WP_001540229.1, WGO_RS10855, WGO_RS03135, WGO_RS07920, 1169364.3.4310_7.peg, WGO_RS17400, WGO_RS07910, WP_000105562.1, WGO_RS20520, WGO_RS20515, WGO_RS10140, WGO_RS02240, WGO_RS24560, WGO_RS19975, WP_001540649.1, WGO_RS10860, WGO_RS01290, WGO_RS07900, WP_000671169.1, WP_001295380.1, WGO_RS25210, WP_001540470.1, WGO_RS11345, WGO_RS02980, WP_001538817.1, WGO_RS15120, WP_001540234.1, WP_000661659.1, WP_000855408.1, WGO_RS23035, WGO_RS09590, WP_000037976.1, WGO_RS03110, WGO_RS17910, WP_001176294.1, WGO_RS14625, WP_000462681.1, WGO_RS19475, 1169364.3.207.peg, WP_001289157.1, WGO_RS05245, WP_000799949.1, 1169364.3.206.peg, WGO_RS07480, WP_001540407.1, WGO_RS17205, WGO_RS25160, WP_001022014.1, WGO_RS25165, WP_000132327.1, 1169364.3.4309_17.peg, WGO_RS23690, WP_001538366.1, WGO_RS19130, WGO_RS02300, WP_000197204.1, WGO_RS06985, WP_001297164.1, WGO_RS15130, WP_001538815.1, WGO_RS15135, WP_000368502.1, WGO_RS15125, WGO_RS15115, WGO_RS15925, WP_001538774.1